# Valine, leucine and isoleucine degradation - Chlamydia trachomatis L2b/8200/07
KEGG pathway ctlq00280
Organism: Chlamydia trachomatis L2b/8200/07 (Prokaryotes > Bacteria > Chlamydiota > Chlamydia)
Derived from the reference map by orthology, which does not show that the pathway is active here.
Class: Metabolism > Amino acid metabolism

## Reactions
- 4-Methyl-2-oxopentanoate + Thiamin diphosphate => 3-Methyl-1-hydroxybutyl-ThPP. 4-Methyl-2-oxopentanoate + Thiamin diphosphate <=> 3-Methyl-1-hydroxybutyl-ThPP + CO2 (R07601, EC 1.2.4.4). Catalysed by 2-oxoisovalerate dehydrogenase E1 component: L2B8200_00351.
- 3-Methyl-1-hydroxybutyl-ThPP + Enzyme N6-(lipoyl)lysine <=> [Dihydrolipoyllysine-residue (2-methylpropanoyl)transferase] S-(3-methylbutanoyl)dihydrolipoyllysine + Thiamin diphosphate (R07602, EC 1.2.4.4). Catalysed by 2-oxoisovalerate dehydrogenase E1 component: L2B8200_00351.
- Enzyme N6-(dihydrolipoyl)lysine => Enzyme N6-(lipoyl)lysine. Enzyme N6-(dihydrolipoyl)lysine + NAD+ <=> Enzyme N6-(lipoyl)lysine + NADH + H+ (R07618, EC 1.8.1.4). Catalysed by dihydrolipoyl dehydrogenase: L2B8200_00584.
- L-Leucine <=> 4-Methyl-2-oxopentanoate. L-Leucine + H2O + NAD+ <=> 4-Methyl-2-oxopentanoate + Ammonia + NADH + H+ (R01088, EC 1.4.1.9). Catalysed by leucine dehydrogenase: L2B8200_00821.
- 3-Methyl-2-oxobutanoic acid + Thiamin diphosphate => 2-Methyl-1-hydroxypropyl-ThPP. 3-Methyl-2-oxobutanoic acid + Thiamin diphosphate <=> 2-Methyl-1-hydroxypropyl-ThPP + CO2 (R07599, EC 1.2.4.4). Catalysed by 2-oxoisovalerate dehydrogenase E1 component: L2B8200_00351.
- 2-Methyl-1-hydroxypropyl-ThPP + Enzyme N6-(lipoyl)lysine <=> [Dihydrolipoyllysine-residue (2-methylpropanoyl)transferase] S-(2-methylpropanoyl)dihydrolipoyllysine + Thiamin diphosphate (R07600, EC 1.2.4.4). Catalysed by 2-oxoisovalerate dehydrogenase E1 component: L2B8200_00351.
- (S)-3-Methyl-2-oxopentanoic acid + Thiamin diphosphate => 2-Methyl-1-hydroxybutyl-ThPP. (S)-3-Methyl-2-oxopentanoic acid + Thiamin diphosphate <=> 2-Methyl-1-hydroxybutyl-ThPP + CO2 (R07603, EC 1.2.4.4). Catalysed by 2-oxoisovalerate dehydrogenase E1 component: L2B8200_00351.
- Enzyme N6-(lipoyl)lysine + 2-Methyl-1-hydroxybutyl-ThPP => [Dihydrolipoyllysine-residue (2-methylpropanoyl)transferase] S-(2-methylbutanoyl)dihydrolipoyllysine + Thiamin diphosphate. 2-Methyl-1-hydroxybutyl-ThPP + Enzyme N6-(lipoyl)lysine <=> [Dihydrolipoyllysine-residue (2-methylpropanoyl)transferase] S-(2-methylbutanoyl)dihydrolipoyllysine + Thiamin diphosphate (R07604, EC 1.2.4.4). Catalysed by 2-oxoisovalerate dehydrogenase E1 component: L2B8200_00351.
- L-Valine <=> 3-Methyl-2-oxobutanoic acid. L-Valine + H2O + NAD+ <=> 3-Methyl-2-oxobutanoic acid + Ammonia + NADH + H+ (R01434, EC 1.4.1.9). Catalysed by leucine dehydrogenase: L2B8200_00821.
